Photosynthesis in an organism or community that the file does not name
Subsystem of ModelinRefCondition_eig3p (SystemsBioinformatics/cbmpy), a genome-scale metabolic model of an organism or community that the file does not name. It holds 11 reactions.
The model file names no subsystems; reactions are grouped by the subsystem or pathway that their identifiers have in BiGG, VMH, KEGG or MetaCyc, so a group may be only a fragment of its pathway.

reaction | equation | compartment | EC | gene rule | PMID
Mehler reaction | H+ + 0.5 O2 + NADPH → H2O + NADP+ | cytosol | 1.6.3.2 | - | -
photosystem I (ferrocytochrome) | 2 Ferrocytochrome c6 [thylakoid lumen] + 2 Oxidized ferredoxin [cytosol] + 2 Photon [cytosol] → 2 Ferricytochrome c6 [thylakoid lumen] + 2 Reduced ferredoxin [cytosol] | several | - | - | -
ferredoxin---NADP+ reductase | H+ + NADP+ + 2 Reduced ferredoxin ⇌ NADPH + 2 Oxidized ferredoxin | cytosol | 1.18.1.2 | - | -
photosystem I (plastocyanin) | 2 Plastocyanin(Cu+) [thylakoid lumen] + 2 Oxidized ferredoxin [cytosol] + 2 Photon [cytosol] → 2 Plastocyanin(Cu2+) [thylakoid lumen] + 2 Reduced ferredoxin [cytosol] | several | - | - | -
Cyclic Electron Flow | 2 H+ [cytosol] + Plastoquinone [thylakoid lumen] + 2 Reduced ferredoxin [cytosol] → Plastoquinol [thylakoid lumen] + 2 Oxidized ferredoxin [cytosol] | several | - | - | -
cytochrome oxidase bd (plastocianine-8_ 2 protons) (lumen) | Plastoquinol + 0.5 O2 → Plastoquinone + H2O | thylakoid lumen | - | - | -
photosystem II | 2 H+ [cytosol] + Plastoquinone [thylakoid lumen] + H2O [thylakoid lumen] + 2 Photon [cytosol] → 2 H+ [thylakoid lumen] + Plastoquinol [thylakoid lumen] + 0.5 O2 [thylakoid lumen] | several | - | - | -
cytochrome b6/f complex | 2 H+ [cytosol] + Plastoquinol [thylakoid lumen] + 2 Plastocyanin(Cu2+) [thylakoid lumen] → 4 H+ [thylakoid lumen] + Plastoquinone [thylakoid lumen] + 2 Plastocyanin(Cu+) [thylakoid lumen] | several | - | - | -
cytochrome c oxidase, synechocystis (2 protons) | 4 H+ [cytosol] + 2 Plastocyanin(Cu+) [thylakoid lumen] + 0.5 O2 [thylakoid lumen] → 2 H+ [thylakoid lumen] + 2 Plastocyanin(Cu2+) [thylakoid lumen] + H2O [thylakoid lumen] | several | - | - | -
cytochrome b6/f complex | 2 H+ [cytosol] + 2 Ferricytochrome c6 [thylakoid lumen] + Plastoquinol [thylakoid lumen] → 4 H+ [thylakoid lumen] + 2 Ferrocytochrome c6 [thylakoid lumen] + Plastoquinone [thylakoid lumen] | several | - | - | -
cytochrome c oxidase, synechocystis (2 protons) | 4 H+ [cytosol] + 2 Ferrocytochrome c6 [thylakoid lumen] + 0.5 O2 [thylakoid lumen] → 2 H+ [thylakoid lumen] + 2 Ferricytochrome c6 [thylakoid lumen] + H2O [thylakoid lumen] | several | - | - | -